Cardiolipin Biosynthesis CL(11:0/11:0/12:0/a-21:0) (SMP0606111)

Organism: Rattus norvegicus
Category: Metabolite Pathway / Metabolic
Propagated by homology from SMP0182469

Summary:
Cardiolipin (CL) is an important component of the inner mitochondrial membrane where it constitutes about 20% of the total lipid composition. It is essential for the optimal function of numerous enzymes that are involved in mitochondrial energy metabolism (Wikipedia). Cardiolipin biosynthesis occurs mainly in the mitochondria, but there also exists an alternative synthesis route for CDP-diacylglycerol that takes place in the endoplasmic reticulum. This second route may supplement this pathway. All membrane-localized enzymes are coloured dark green in the image. First, dihydroxyacetone phosphate (or glycerone phosphate) from glycolysis is used by the cytosolic enzyme glycerol-3-phosphate dehydrogenase [NAD(+)] to synthesize sn-glycerol 3-phosphate. Second, the mitochondrial outer membrane enzyme glycerol-3-phosphate acyltransferase esterifies an acyl-group to the sn-1 position of sn-glycerol 3-phosphate to form 1-acyl-sn-glycerol 3-phosphate (lysophosphatidic acid or LPA). Third, the enzyme 1-acyl-sn-glycerol-3-phosphate acyltransferase converts LPA into phosphatidic acid (PA or 1,2-diacyl-sn-glycerol 3-phosphate) by esterifying an acyl-group to the sn-2 position of the glycerol backbone. PA is then transferred to the inner mitochondrial membrane to continue cardiolipin synthesis. Fourth, magnesium-dependent phosphatidate cytidylyltransferase catalyzes the conversion of PA into CDP-diacylglycerol. Fifth, CDP-diacylglycerol--glycerol-3-phosphate 3-phosphatidyltransferase synthesizes phosphatidylglycerophosphate (PGP). Sixth, phosphatidylglycerophosphatase and protein-tyrosine phosphatase dephosphorylates PGP to form phosphatidylglycerol (PG). Last, cardiolipin synthase catalyzes the synthesis of cardiolipin by transferring a phosphatidyl group from a second CDP-diacylglycerol to PG. It requires a divalent metal cation cofactor.

References:
PMID 15057822, PMID 22673903, PMID 15489334, PMID 15632090